Pathway: Microbial metabolism in diverse environments - Geobacillus sp. Y412MC61 (part 1 of 2)
KEGG pathway gyc01120
Organism: Geobacillus sp. Y412MC61 (Prokaryotes > Bacteria > Bacilli > Geobacillus)
Derived from the reference map by orthology, which does not show that the pathway is active here.
Class: Pathway map

## Pentose phosphate pathway, non-oxidative phase, fructose-6P => ribose-5P (module M00007, complete in this genome)
1) D-Fructose 6-phosphate + D-Glyceraldehyde 3-phosphate <=> D-Erythrose 4-phosphate + D-Xylulose 5-phosphate (R01067, EC 2.2.1.1). Catalysed by transketolase: GYMC61_2122.
2) D-Erythrose 4-phosphate + D-Fructose 6-phosphate <=> Sedoheptulose 7-phosphate + D-Glyceraldehyde 3-phosphate. Sedoheptulose 7-phosphate + D-Glyceraldehyde 3-phosphate <=> D-Erythrose 4-phosphate + D-Fructose 6-phosphate (R08575, EC 2.2.1.2). Catalysed by transaldolase: GYMC61_3442.
3) Sedoheptulose 7-phosphate + D-Glyceraldehyde 3-phosphate <=> D-Ribose 5-phosphate + D-Xylulose 5-phosphate (R01641, EC 2.2.1.1). Catalysed by transketolase: GYMC61_2122.
4) D-Xylulose 5-phosphate <=> D-Ribulose 5-phosphate. D-Ribulose 5-phosphate <=> D-Xylulose 5-phosphate (R01529, EC 5.1.3.1). Catalysed by ribulose-phosphate 3-epimerase: GYMC61_1959.
5) D-Ribulose 5-phosphate <=> D-Ribose 5-phosphate. D-Ribose 5-phosphate <=> D-Ribulose 5-phosphate (R01056, EC 5.3.1.6). Catalysed by ribose 5-phosphate isomerase B: GYMC61_3427.

## Homoprotocatechuate degradation, homoprotocatechuate => 2-oxohept-3-enedioate (module M00533, complete in this genome)
1) 3,4-Dihydroxyphenylacetate <=> 2-Hydroxy-5-carboxymethylmuconate semialdehyde. 3,4-Dihydroxyphenylacetate + Oxygen <=> 2-Hydroxy-5-carboxymethylmuconate semialdehyde (R03303, EC 1.13.11.15). Catalysed by 3,4-dihydroxyphenylacetate 2,3-dioxygenase: GYMC61_2301.
2) 2-Hydroxy-5-carboxymethylmuconate semialdehyde <=> 5-Carboxymethyl-2-hydroxymuconate. 2-Hydroxy-5-carboxymethylmuconate semialdehyde + NAD+ + H2O <=> 5-Carboxymethyl-2-hydroxymuconate + NADH + H+ (R04418, EC 1.2.1.60). Catalysed by 5-carboxymethyl-2-hydroxymuconic-semialdehyde dehydrogenase: GYMC61_3107.
3) 5-Carboxymethyl-2-hydroxymuconate <=> 5-Carboxy-2-oxohept-3-enedioate (R04379, EC 5.3.3.10). Catalysed by 5-carboxymethyl-2-hydroxymuconate isomerase: GYMC61_3108.
4) 5-Carboxy-2-oxohept-3-enedioate <=> 2-Hydroxyhepta-2,4-dienedioate. 5-Carboxy-2-oxohept-3-enedioate <=> 2-Hydroxyhepta-2,4-dienedioate + CO2 (R04380, EC 4.1.1.68). Catalysed by 5-oxopent-3-ene-1,2,5-tricarboxylate decarboxylase / 2-hydroxyhepta-2,4-diene-1,7-dioate isomerase: GYMC61_3109, GYMC61_3110.
5) 2-Hydroxyhepta-2,4-dienedioate <=> 2-Oxohept-3-enedioate. 2-Oxohept-3-enedioate <=> 2-Hydroxyhepta-2,4-dienedioate (R04134, EC 5.3.3.-). Catalysed by 5-oxopent-3-ene-1,2,5-tricarboxylate decarboxylase / 2-hydroxyhepta-2,4-diene-1,7-dioate isomerase: GYMC61_3109, GYMC61_3110.

## Assimilatory sulfate reduction, sulfate => H2S (module M00176, complete in this genome)
1) Sulfate <=> Adenylyl sulfate. ATP + Sulfate <=> Diphosphate + Adenylyl sulfate (R00529, EC 2.7.7.4). Catalysed by sulfate adenylyltransferase: GYMC61_1292.
2) Adenylyl sulfate <=> 3'-Phosphoadenylyl sulfate. ATP + Adenylyl sulfate <=> ADP + 3'-Phosphoadenylyl sulfate (R00509, EC 2.7.1.25). Catalysed by adenylylsulfate kinase: GYMC61_1291.
3) 3'-Phosphoadenylyl sulfate <=> Sulfite. Thioredoxin + 3'-Phosphoadenylyl sulfate <=> Thioredoxin disulfide + Sulfite + Adenosine 3',5'-bisphosphate (R02021, EC 1.8.4.8). Catalysed by phosphoadenosine phosphosulfate reductase: GYMC61_1294.
4) Sulfite <=> Hydrogen sulfide. Hydrogen sulfide + 3 NADP+ + 3 H2O <=> Sulfite + 3 NADPH + 3 H+ (R00858, EC 1.8.1.2). Catalysed by sulfite reductase (NADPH) flavoprotein alpha-component: GYMC61_2200; sulfite reductase (NADPH) hemoprotein beta-component: GYMC61_2201.

## Assimilatory nitrate reduction, nitrate => ammonia (module M00531, complete in this genome)
1) Nitrate <=> Nitrite. Nitrite + Acceptor + H2O <=> Nitrate + Reduced acceptor (R00798, EC 1.7.99.-). Catalysed by nitrate reductase / nitrite oxidoreductase, alpha subunit: GYMC61_2635; nitrate reductase / nitrite oxidoreductase, beta subunit: GYMC61_2636; assimilatory nitrate reductase catalytic subunit: GYMC61_2676; nitrate reductase gamma subunit: GYMC61_2638.
2) Nitrite <=> Ammonia. Ammonia + 3 NAD+ + 2 H2O <=> Nitrite + 3 NADH + 3 H+ (R00787, EC 1.7.1.4). Catalysed by nitrite reductase [NAD(P)H] small subunit: GYMC61_2677; nitrite reductase [NAD(P)H] large subunit: GYMC61_2678. Alternatively: Ammonia + 3 NADP+ + 2 H2O <=> Nitrite + 3 NADPH + 3 H+ (R00789, EC 1.7.1.4). Catalysed by nitrite reductase [NAD(P)H] small subunit: GYMC61_2677; nitrite reductase [NAD(P)H] large subunit: GYMC61_2678.

## Phosphate acetyltransferase-acetate kinase pathway, acetyl-CoA => acetate (module M00579, complete in this genome)
1) Acetyl-CoA <=> Acetyl phosphate. Acetyl-CoA + Orthophosphate <=> CoA + Acetyl phosphate (R00230, EC 2.3.1.8). Catalysed by phosphate acetyltransferase: GYMC61_3472; putative phosphotransacetylase: GYMC61_1751.
2) Acetyl phosphate <=> Acetate. ATP + Acetate <=> ADP + Acetyl phosphate (R00315, EC 2.7.2.1). Catalysed by acetate kinase: GYMC61_0731.

## Reductive pentose phosphate cycle (Calvin cycle) (module M00165, partly present)
1) CO2 + D-Ribulose 1,5-bisphosphate <=> 3-Phospho-D-glycerate. Reaction R00024. No gene is listed for this step.
2) 3-Phospho-D-glycerate <=> 3-Phospho-D-glyceroyl phosphate. ATP + 3-Phospho-D-glycerate <=> ADP + 3-Phospho-D-glyceroyl phosphate (R01512, EC 2.7.2.3). Catalysed by phosphoglycerate kinase: GYMC61_3136.
3) 3-Phospho-D-glyceroyl phosphate <=> D-Glyceraldehyde 3-phosphate. D-Glyceraldehyde 3-phosphate + Orthophosphate + NAD+ <=> 3-Phospho-D-glyceroyl phosphate + NADH + H+ (R01061, EC 1.2.1.12, 1.2.1.59). Catalysed by glyceraldehyde 3-phosphate dehydrogenase (phosphorylating): GYMC61_3137; glyceraldehyde-3-phosphate dehydrogenase (NAD(P)+) (phosphorylating): GYMC61_0790. Alternatively: D-Glyceraldehyde 3-phosphate + Orthophosphate + NADP+ <=> 3-Phospho-D-glyceroyl phosphate + NADPH + H+ (R01063, EC 1.2.1.59). Catalysed by glyceraldehyde-3-phosphate dehydrogenase (NAD(P)+) (phosphorylating): GYMC61_0790.
4) D-Glyceraldehyde 3-phosphate <=> Glycerone phosphate (R01015, EC 5.3.1.1). Catalysed by triosephosphate isomerase (TIM): GYMC61_3135.
5) D-Glyceraldehyde 3-phosphate + Glycerone phosphate <=> D-Fructose 1,6-bisphosphate. D-Fructose 1,6-bisphosphate <=> Glycerone phosphate + D-Glyceraldehyde 3-phosphate (R01068, EC 4.1.2.13). Catalysed by fructose-bisphosphate aldolase, class II: GYMC61_3443.
6) D-Fructose 1,6-bisphosphate <=> D-Fructose 6-phosphate. D-Fructose 1,6-bisphosphate + H2O <=> D-Fructose 6-phosphate + Orthophosphate (R00762, EC 3.1.3.11). Catalysed by fructose-1,6-bisphosphatase II: GYMC61_3440.
7) D-Fructose 6-phosphate + D-Glyceraldehyde 3-phosphate <=> D-Erythrose 4-phosphate + D-Xylulose 5-phosphate. Reaction R01067 (GYMC61_2122), as in step 1 of module M00007.
8) D-Erythrose 4-phosphate + Glycerone phosphate <=> Sedoheptulose 1,7-bisphosphate. Sedoheptulose 1,7-bisphosphate <=> Glycerone phosphate + D-Erythrose 4-phosphate (R01829, EC 4.1.2.13). Catalysed by fructose-bisphosphate aldolase, class II: GYMC61_3443.
9) From the product of step 7: D-Erythrose 4-phosphate + D-Fructose 6-phosphate <=> Sedoheptulose 7-phosphate + D-Glyceraldehyde 3-phosphate. Reaction R08575 (GYMC61_3442), as in step 2 of module M00007.
10) From the product of step 8: Sedoheptulose 1,7-bisphosphate <=> Sedoheptulose 7-phosphate. Reaction R01845. No gene is listed for this step.
11) Sedoheptulose 7-phosphate + D-Glyceraldehyde 3-phosphate <=> D-Ribose 5-phosphate + D-Xylulose 5-phosphate. Reaction R01641 (GYMC61_2122), as in step 3 of module M00007.
12) D-Ribose 5-phosphate <=> D-Ribulose 5-phosphate. Reaction R01056 (GYMC61_3427), as in step 5 of module M00007.
13) From the product of step 11: D-Xylulose 5-phosphate <=> D-Ribulose 5-phosphate. Reaction R01529 (GYMC61_1959), as in step 4 of module M00007.
14) D-Ribulose 5-phosphate <=> D-Ribulose 1,5-bisphosphate. Reaction R01523. No gene is listed for this step.

## Pentose phosphate pathway (Pentose phosphate cycle) (module M00004, partly present)
1) beta-D-Glucose 6-phosphate <=> D-Glucono-1,5-lactone 6-phosphate. beta-D-Glucose 6-phosphate + NADP+ <=> D-Glucono-1,5-lactone 6-phosphate + NADPH + H+ (R02736, EC 1.1.1.363, 1.1.1.49). Catalysed by glucose-6-phosphate 1-dehydrogenase: GYMC61_0348. Alternatively: beta-D-Glucose 6-phosphate + NAD+ <=> D-Glucono-1,5-lactone 6-phosphate + NADH + H+ (R10907, EC 1.1.1.363). Catalysed by glucose-6-phosphate 1-dehydrogenase: GYMC61_0348.
2) D-Glucono-1,5-lactone 6-phosphate <=> 6-Phospho-D-gluconate. Reaction R02035. No gene is listed for this step.
3) 6-Phospho-D-gluconate <=> D-Ribulose 5-phosphate. 6-Phospho-D-gluconate + NADP+ <=> D-Ribulose 5-phosphate + CO2 + NADPH + H+ (R01528, EC 1.1.1.44). Catalysed by 6-phosphogluconate dehydrogenase: GYMC61_0326. Alternatively: 6-Phospho-D-gluconate + NAD+ <=> D-Ribulose 5-phosphate + CO2 + NADH + H+ (R10221, EC 1.1.1.343). Catalysed by 6-phosphogluconate dehydrogenase: GYMC61_0326.
4) D-Ribulose 5-phosphate <=> D-Xylulose 5-phosphate. Reaction R01529 (GYMC61_1959), as in step 4 of module M00007.
5) From the product of step 3: D-Ribulose 5-phosphate <=> D-Ribose 5-phosphate. Reaction R01056 (GYMC61_3427), as in step 5 of module M00007.
6) D-Ribose 5-phosphate + D-Xylulose 5-phosphate <=> Sedoheptulose 7-phosphate + D-Glyceraldehyde 3-phosphate. Reaction R01641 (GYMC61_2122), as in step 3 of module M00007.
7) Sedoheptulose 7-phosphate + D-Glyceraldehyde 3-phosphate <=> D-Erythrose 4-phosphate + D-Fructose 6-phosphate. Reaction R08575 (GYMC61_3442), as in step 2 of module M00007.
8) D-Erythrose 4-phosphate + D-Xylulose 5-phosphate <=> D-Fructose 6-phosphate + D-Glyceraldehyde 3-phosphate. Reaction R01067 (GYMC61_2122), as in step 1 of module M00007.
9) D-Fructose 6-phosphate <=> alpha-D-Glucose 6-phosphate. alpha-D-Glucose 6-phosphate <=> D-Fructose 6-phosphate (R13199, EC 5.3.1.9). Catalysed by glucose-6-phosphate isomerase: GYMC61_3003.
10) alpha-D-Glucose 6-phosphate <=> beta-D-Glucose 6-phosphate (R02739, EC 5.3.1.9). Catalysed by glucose-6-phosphate isomerase: GYMC61_3003.

## Reductive citrate cycle (Arnon-Buchanan cycle) (module M00173, partly present)
1) Acetyl-CoA <=> Pyruvate. 2 Reduced ferredoxin + Acetyl-CoA + CO2 + 2 H+ <=> 2 Oxidized ferredoxin + Pyruvate + CoA (R01196, EC 1.2.7.11). Catalysed by 2-oxoglutarate/2-oxoacid ferredoxin oxidoreductase subunit alpha: GYMC61_2090; 2-oxoglutarate/2-oxoacid ferredoxin oxidoreductase subunit beta: GYMC61_2091.
2) Pyruvate <=> Phosphoenolpyruvate. Reaction R00199 or R00206. No gene is listed for this step.
3) Phosphoenolpyruvate <=> Oxaloacetate. Reaction R00345. No gene is listed for this step.
  Alternative to steps 2-3: Pyruvate <=> Oxaloacetate. ATP + Pyruvate + HCO3- <=> ADP + Orthophosphate + Oxaloacetate (R00344, EC 6.4.1.1). Catalysed by pyruvate carboxylase: GYMC61_1852.
4) Oxaloacetate <=> (S)-Malate. (S)-Malate + NAD+ <=> Oxaloacetate + NADH + H+ (R00342, EC 1.1.1.37). Catalysed by malate dehydrogenase: GYMC61_0783.
5) (S)-Malate <=> Fumarate. (S)-Malate <=> Fumarate + H2O (R01082, EC 4.2.1.2). Catalysed by fumarate hydratase, class I: GYMC61_1305; fumarate hydratase, class II: GYMC61_1120.
6) Fumarate <=> Succinate. Quinone + Succinate <=> Hydroquinone + Fumarate (R02164, EC 1.3.5.1). Catalysed by succinate dehydrogenase flavoprotein subunit: GYMC61_0844; succinate dehydrogenase iron-sulfur subunit: GYMC61_0845; succinate dehydrogenase cytochrome b subunit: GYMC61_0843.
7) Succinate <=> Succinyl-CoA. ATP + Succinate + CoA <=> ADP + Orthophosphate + Succinyl-CoA (R00405, EC 6.2.1.5). Catalysed by succinyl-CoA synthetase alpha subunit: GYMC61_1993; succinyl-CoA synthetase beta subunit: GYMC61_1992.
8) Succinyl-CoA <=> 2-Oxoglutarate. 2 Reduced ferredoxin + Succinyl-CoA + CO2 + 2 H+ <=> 2 Oxidized ferredoxin + 2-Oxoglutarate + CoA (R01197, EC 1.2.7.11, 1.2.7.3). Catalysed by 2-oxoglutarate/2-oxoacid ferredoxin oxidoreductase subunit alpha: GYMC61_2090; 2-oxoglutarate/2-oxoacid ferredoxin oxidoreductase subunit beta: GYMC61_2091.
9) 2-Oxoglutarate <=> Isocitrate. Isocitrate + NADP+ <=> 2-Oxoglutarate + CO2 + NADPH + H+ (R00267, EC 1.1.1.42). Catalysed by isocitrate dehydrogenase: GYMC61_0782.
10) Isocitrate <=> cis-Aconitate. Isocitrate <=> cis-Aconitate + H2O (R01900, EC 4.2.1.3). Catalysed by aconitate hydratase A / 2-methylisocitrate dehydratase: GYMC61_2141.
11) cis-Aconitate <=> Citrate. Citrate <=> cis-Aconitate + H2O (R01325, EC 4.2.1.3). Catalysed by aconitate hydratase A / 2-methylisocitrate dehydratase: GYMC61_2141.
12) Citrate <=> (3S)-Citryl-CoA. Reaction R01322. No gene is listed for this step.
13) (3S)-Citryl-CoA <=> Oxaloacetate + Acetyl-CoA. Reaction R00354. No gene is listed for this step.

## Catechol meta-cleavage, catechol => acetyl-CoA / 4-methylcatechol => propanoyl-CoA (module M00569, partly present)
1) Catechol <=> 2-Hydroxymuconate semialdehyde. Reaction R00816. No gene is listed for this step.
2) 2-Hydroxymuconate semialdehyde <=> 2-Hydroxymuconate. 2-Hydroxymuconate semialdehyde + NAD+ + H2O <=> 2-Hydroxymuconate + NADH + H+ (R02762, EC 1.2.1.85). Catalysed by aminomuconate-semialdehyde/2-hydroxymuconate-6-semialdehyde dehydrogenase: GYMC61_2295.
3) 2-Hydroxymuconate <=> gamma-Oxalocrotonate (R03966, EC 5.3.2.6). Catalysed by 4-oxalocrotonate tautomerase: GYMC61_2300, GYMC61_3465.
4) gamma-Oxalocrotonate <=> 2-Hydroxy-2,4-pentadienoate. gamma-Oxalocrotonate <=> 2-Hydroxy-2,4-pentadienoate + CO2 (R02602, EC 4.1.1.77). Catalysed by 2-oxo-3-hexenedioate decarboxylase: GYMC61_2299.
5) 2-Hydroxy-2,4-pentadienoate <=> 4-Hydroxy-2-oxopentanoate. 2-Hydroxy-2,4-pentadienoate + H2O <=> 4-Hydroxy-2-oxopentanoate (R02601, EC 4.2.1.80). Catalysed by 2-keto-4-pentenoate hydratase: GYMC61_2296.
6) 4-Hydroxy-2-oxopentanoate <=> Pyruvate + Acetaldehyde. Acetaldehyde + Pyruvate <=> 4-Hydroxy-2-oxopentanoate (R00750, EC 4.1.3.39). Catalysed by 4-hydroxy-2-oxovalerate/4-hydroxy-2-oxohexanoate aldolase: GYMC61_2298.
7) Acetaldehyde <=> Acetyl-CoA. Acetaldehyde + CoA + NAD+ <=> Acetyl-CoA + NADH + H+ (R00228, EC 1.2.1.10). Catalysed by acetaldehyde dehydrogenase: GYMC61_2297.
8) New starting compound: 4-Methylcatechol <=> 2-Hydroxy-5-methyl-cis,cis-muconic semialdehyde. Reaction R05295. No gene is listed for this step.
9) 2-Hydroxy-5-methyl-cis,cis-muconic semialdehyde <=> 2-Hydroxy-5-methyl-cis,cis-muconate. 2-Hydroxy-5-methyl-cis,cis-muconic semialdehyde + NAD+ + H2O <=> 2-Hydroxy-5-methyl-cis,cis-muconate + NADH + H+ (R05353, EC 1.2.1.85). Catalysed by aminomuconate-semialdehyde/2-hydroxymuconate-6-semialdehyde dehydrogenase: GYMC61_2295.
10) 2-Hydroxy-5-methyl-cis,cis-muconate <=> 2-Oxo-5-methyl-cis-muconate (R05389, EC 5.3.2.6). Catalysed by 4-oxalocrotonate tautomerase: GYMC61_2300, GYMC61_3465.
11) 2-Oxo-5-methyl-cis-muconate <=> 2-Hydroxy-cis-hex-2,4-dienoate. 2-Oxo-5-methyl-cis-muconate <=> 2-Hydroxy-cis-hex-2,4-dienoate + CO2 (R05374, EC 4.1.1.77). Catalysed by 2-oxo-3-hexenedioate decarboxylase: GYMC61_2299.
12) 2-Hydroxy-cis-hex-2,4-dienoate <=> 4-Hydroxy-2-oxohexanoic acid. Reaction R05864. No gene is listed for this step.
13) 4-Hydroxy-2-oxohexanoic acid <=> Pyruvate + Propanal. Propanal + Pyruvate <=> 4-Hydroxy-2-oxohexanoic acid (R05298, EC 4.1.3.43). Catalysed by 4-hydroxy-2-oxovalerate/4-hydroxy-2-oxohexanoate aldolase: GYMC61_2298.
14) Propanal <=> Propanoyl-CoA. Reaction R09097. No gene is listed for this step.

## Phenylacetate degradation, phenylaxetate => acetyl-CoA/succinyl-CoA (module M00878, partly present)
1) Phenylacetic acid <=> Phenylacetyl-CoA. ATP + Phenylacetic acid + CoA <=> AMP + Diphosphate + Phenylacetyl-CoA (R02539, EC 6.2.1.30). Catalysed by phenylacetate-CoA ligase: GYMC61_2310, GYMC61_2870.
2) Phenylacetyl-CoA <=> 2-(1,2-Epoxy-1,2-dihydrophenyl)acetyl-CoA. Phenylacetyl-CoA + Oxygen + NADPH + H+ <=> 2-(1,2-Epoxy-1,2-dihydrophenyl)acetyl-CoA + H2O + NADP+ (R09838, EC 1.14.13.149). Catalysed by ring-1,2-phenylacetyl-CoA epoxidase subunit PaaA: GYMC61_2833, GYMC61_2869; ring-1,2-phenylacetyl-CoA epoxidase subunit PaaB: GYMC61_2868; ring-1,2-phenylacetyl-CoA epoxidase subunit PaaC: GYMC61_2830, GYMC61_2867; ring-1,2-phenylacetyl-CoA epoxidase subunit PaaD: GYMC61_2866.
3) 2-(1,2-Epoxy-1,2-dihydrophenyl)acetyl-CoA <=> 2-Oxepin-2(3H)-ylideneacetyl-CoA (R09837, EC 5.3.3.18). Catalysed by 2-(1,2-epoxy-1,2-dihydrophenyl)acetyl-CoA isomerase: GYMC61_2517, GYMC61_2863.
4) 2-Oxepin-2(3H)-ylideneacetyl-CoA <=> 3-Oxo-5,6-dehydrosuberyl-CoA semialdehyde. Reaction R09836. No gene is listed for this step.
5) 3-Oxo-5,6-dehydrosuberyl-CoA semialdehyde <=> 3-Oxo-5,6-dehydrosuberyl-CoA. Reaction R09820. No gene is listed for this step.
6) 3-Oxo-5,6-dehydrosuberyl-CoA <=> 5-Carboxy-2-pentenoyl-CoA. 3-Oxo-5,6-dehydrosuberyl-CoA + CoA <=> 5-Carboxy-2-pentenoyl-CoA + Acetyl-CoA (R09839, EC 2.3.1.223). Catalysed by 2-(1,2-epoxy-1,2-dihydrophenyl)acetyl-CoA isomerase: GYMC61_2517, GYMC61_2863.
7) 5-Carboxy-2-pentenoyl-CoA <=> (3S)-3-Hydroxyadipyl-CoA. 5-Carboxy-2-pentenoyl-CoA + H2O <=> (3S)-3-Hydroxyadipyl-CoA (R06942, EC 4.2.1.17). Catalysed by enoyl-CoA hydratase: GYMC61_2864.
8) (3S)-3-Hydroxyadipyl-CoA <=> 3-Oxoadipyl-CoA. (3S)-3-Hydroxyadipyl-CoA + NAD+ <=> 3-Oxoadipyl-CoA + NADH + H+ (R06941, EC 1.1.1.157). Catalysed by 3-hydroxybutyryl-CoA dehydrogenase: GYMC61_2109, GYMC61_2279, GYMC61_2861, GYMC61_3452.
9) 3-Oxoadipyl-CoA <=> Succinyl-CoA. Succinyl-CoA + Acetyl-CoA <=> CoA + 3-Oxoadipyl-CoA (R00829, EC 2.3.1.16). Catalysed by acetyl-CoA acyltransferase: GYMC61_0739, GYMC61_2110, GYMC61_3087.

## Semi-phosphorylative Entner-Doudoroff pathway, gluconate => glycerate-3P (module M00308, partly present)
1) D-Gluconic acid <=> 2-Dehydro-3-deoxy-D-gluconate. Reaction R01538. No gene is listed for this step.
2) 2-Dehydro-3-deoxy-D-gluconate <=> 2-Dehydro-3-deoxy-6-phospho-D-gluconate. ATP + 2-Dehydro-3-deoxy-D-gluconate <=> ADP + 2-Dehydro-3-deoxy-6-phospho-D-gluconate (R01541, EC 2.7.1.45). Catalysed by 2-dehydro-3-deoxygluconokinase: GYMC61_2704.
3) 2-Dehydro-3-deoxy-6-phospho-D-gluconate <=> D-Glyceraldehyde 3-phosphate + Pyruvate (R05605, EC 4.1.2.14). Catalysed by 2-dehydro-3-deoxyphosphogluconate aldolase / (4S)-4-hydroxy-2-oxoglutarate aldolase: GYMC61_2703.
4) D-Glyceraldehyde 3-phosphate <=> 3-Phospho-D-glyceroyl phosphate. Reaction R01061 (GYMC61_3137, GYMC61_0790), as in step 3 of module M00165. Alternatively: Reaction R01063 (GYMC61_0790), as in step 3 of module M00165.
5) 3-Phospho-D-glyceroyl phosphate <=> 3-Phospho-D-glycerate. Reaction R01512 (GYMC61_3136), as in step 2 of module M00165.

## Methylcitrate cycle (module M00982, partly present)
1) Oxaloacetate + Propanoyl-CoA <=> 2-Methylcitrate. 2-Methylcitrate + CoA <=> Propanoyl-CoA + Oxaloacetate + H2O (R00931, EC 2.3.3.5). Catalysed by 2-methylcitrate synthase: GYMC61_0781.
2) 2-Methylcitrate <=> 2-Methyl-trans-aconitate. Reaction R11263. No gene is listed for this step.
3) 2-Methyl-trans-aconitate <=> (Z)-But-2-ene-1,2,3-tricarboxylate. Reaction R11264. No gene is listed for this step.
4) (Z)-But-2-ene-1,2,3-tricarboxylate <=> (2S,3R)-3-Hydroxybutane-1,2,3-tricarboxylate. (2S,3R)-3-Hydroxybutane-1,2,3-tricarboxylate <=> (Z)-But-2-ene-1,2,3-tricarboxylate + H2O (R04425, EC 4.2.1.99). Catalysed by aconitate hydratase A / 2-methylisocitrate dehydratase: GYMC61_2141.
5) (2S,3R)-3-Hydroxybutane-1,2,3-tricarboxylate <=> Succinate. (2S,3R)-3-Hydroxybutane-1,2,3-tricarboxylate <=> Pyruvate + Succinate (R00409, EC 4.1.3.30). Catalysed by isocitrate/methylisocitrate lyase: GYMC61_1480.
6) Succinate <=> Fumarate. Reaction R02164 (GYMC61_0844, GYMC61_0845, GYMC61_0843), as in step 6 of module M00173.
7) Fumarate <=> (S)-Malate. Reaction R01082 (GYMC61_1305, GYMC61_1120), as in step 5 of module M00173.
8) (S)-Malate <=> Oxaloacetate. Reaction R00342 (GYMC61_0783), as in step 4 of module M00173. Alternatively: (S)-Malate + Quinone <=> Oxaloacetate + Hydroquinone (R00361, EC 1.1.5.4). Catalysed by malate dehydrogenase (quinone): GYMC61_2189.

## Further reactions
  Acetyl-CoA <=> Malonyl-CoA. ATP + Acetyl-CoA + HCO3- <=> ADP + Orthophosphate + Malonyl-CoA (R00742, EC 6.4.1.2). Catalysed by acetyl-CoA carboxylase, biotin carboxylase subunit: GYMC61_0244, GYMC61_2441; acetyl-CoA carboxylase carboxyl transferase subunit alpha: GYMC61_0776; acetyl-CoA carboxylase carboxyl transferase subunit beta: GYMC61_0775; acetyl-CoA carboxylase biotin carboxyl carrier protein: GYMC61_0243, GYMC61_2442.
  3-Hydroxypropionyl-CoA <=> Propenoyl-CoA. 3-Hydroxypropionyl-CoA <=> Propenoyl-CoA + H2O (R03045, EC 4.2.1.17). Catalysed by enoyl-CoA hydratase: GYMC61_2864.
  Propenoyl-CoA <=> Propanoyl-CoA. Propanoyl-CoA + NADP+ <=> Propenoyl-CoA + NADPH + H+ (R00919, EC 1.3.1.-). Catalysed by acrylyl-CoA reductase (NADPH): GYMC61_2219.
  Propanoyl-CoA <=> (S)-Methylmalonyl-CoA. ATP + Propanoyl-CoA + HCO3- <=> ADP + Orthophosphate + (S)-Methylmalonyl-CoA (R01859, EC 6.4.1.3). Catalysed by propionyl-CoA carboxylase beta subunit: GYMC61_0307.
  (S)-Methylmalonyl-CoA <=> (R)-Methylmalonyl-CoA. (R)-Methylmalonyl-CoA <=> (S)-Methylmalonyl-CoA (R02765, EC 5.1.99.1). Catalysed by methylmalonyl-CoA/ethylmalonyl-CoA epimerase: GYMC61_0306.
  (R)-Methylmalonyl-CoA <=> Succinyl-CoA (R00833, EC 5.4.99.2). Catalysed by methylmalonyl-CoA mutase: GYMC61_0278, GYMC61_0279.
  Crotonoyl-CoA <=> (S)-3-Hydroxybutanoyl-CoA. (S)-3-Hydroxybutanoyl-CoA <=> Crotonoyl-CoA + H2O (R03026, EC 4.2.1.17). Catalysed by enoyl-CoA hydratase: GYMC61_2864; enoyl-CoA hydratase: GYMC61_0829.
  (S)-3-Hydroxybutanoyl-CoA <=> Acetoacetyl-CoA. (S)-3-Hydroxybutanoyl-CoA + NAD+ <=> Acetoacetyl-CoA + NADH + H+ (R01975, EC 1.1.1.35). Catalysed by 3-hydroxyacyl-CoA dehydrogenase: GYMC61_3088.
  Acetoacetyl-CoA <=> Acetyl-CoA. 2 Acetyl-CoA <=> CoA + Acetoacetyl-CoA (R00238, EC 2.3.1.16, 2.3.1.9). Catalysed by acetyl-CoA C-acetyltransferase: GYMC61_2498, GYMC61_3453; acetyl-CoA acyltransferase: GYMC61_0739, GYMC61_2110, GYMC61_3087.
  (R)-3-Hydroxybutanoyl-CoA <=> Crotonoyl-CoA. (R)-3-Hydroxybutanoyl-CoA <=> Crotonoyl-CoA + H2O (R03027, EC 4.2.1.55). Catalysed by 3-hydroxybutyryl-CoA dehydratase: GYMC61_2956.
  (2S)-Ethylmalonyl-CoA <=> (2R)-Ethylmalonyl-CoA (R09979, EC 5.1.99.1). Catalysed by methylmalonyl-CoA/ethylmalonyl-CoA epimerase: GYMC61_0306.
  Oxaloacetate + Acetyl-CoA <=> Citrate. Citrate + CoA <=> Acetyl-CoA + H2O + Oxaloacetate (R00351, EC 2.3.3.5). Catalysed by 2-methylcitrate synthase: GYMC61_0781.
  Isocitrate <=> Oxalosuccinate. Isocitrate + NADP+ <=> Oxalosuccinate + NADPH + H+ (R01899, EC 1.1.1.42). Catalysed by isocitrate dehydrogenase: GYMC61_0782.
  Oxalosuccinate <=> 2-Oxoglutarate. Oxalosuccinate <=> 2-Oxoglutarate + CO2 (R00268, EC 1.1.1.42). Catalysed by isocitrate dehydrogenase: GYMC61_0782.
  2-Oxoglutarate <=> L-Glutamate. L-Glutamate + NADP+ + H2O <=> 2-Oxoglutarate + Ammonia + NADPH + H+ (R00248, EC 1.4.1.13). Catalysed by glutamate synthase (NADPH) large chain: GYMC61_2224; glutamate synthase (NADPH) small chain: GYMC61_2225.
  5-Aminopentanoate <=> 5-Oxopentanoate. 5-Aminopentanoate + 2-Oxoglutarate <=> 5-Oxopentanoate + L-Glutamate (R02274, EC 2.6.1.48). Catalysed by 4-aminobutyrate aminotransferase / (S)-3-amino-2-methylpropionate transaminase / 5-aminovalerate transaminase: GYMC61_2755.
  Glycine <=> L-Serine. 5,10-Methylenetetrahydrofolate + Glycine + H2O <=> Tetrahydrofolate + L-Serine (R00945, EC 2.1.2.1). Catalysed by glycine hydroxymethyltransferase: GYMC61_3425.
  Hydroxypyruvate <=> D-Glycerate. D-Glycerate + NAD+ <=> Hydroxypyruvate + NADH + H+ (R01388, EC 1.1.1.26). Catalysed by glyoxylate reductase: GYMC61_3042.
  D-Glycerate <=> 2-Phospho-D-glycerate. D-Glycerate + ATP <=> 2-Phospho-D-glycerate + ADP (R08572, EC 2.7.1.165). Catalysed by glycerate 2-kinase: GYMC61_3529.
  2-Phospho-D-glycerate <=> Phosphoenolpyruvate. 2-Phospho-D-glycerate <=> Phosphoenolpyruvate + H2O (R00658, EC 4.2.1.11). Catalysed by enolase 1/2/3: GYMC61_3133.
  trans-3-Hydroxycinnamate <=> trans-2,3-Dihydroxycinnamate. trans-3-Hydroxycinnamate + Oxygen + NADH + H+ <=> trans-2,3-Dihydroxycinnamate + H2O + NAD+ (R06787, EC 1.14.13.127). Catalysed by 3-(3-hydroxy-phenyl)propionate hydroxylase: GYMC61_2290, GYMC61_2311.
  Acetate <=> Acetyl-CoA. ATP + Acetate + CoA <=> AMP + Diphosphate + Acetyl-CoA (R00235, EC 6.2.1.1). Catalysed by acetyl-CoA synthetase: GYMC61_0711, GYMC61_0723, GYMC61_0757.
  10-Formyltetrahydrofolate <=> 5,10-Methenyltetrahydrofolate. 5,10-Methenyltetrahydrofolate + H2O <=> 10-Formyltetrahydrofolate + H+ (R01655, EC 3.5.4.9). Catalysed by methylenetetrahydrofolate dehydrogenase (NADP+) / methenyltetrahydrofolate cyclohydrolase: GYMC61_0247.
  5,10-Methenyltetrahydrofolate <=> 5,10-Methylenetetrahydrofolate. 5,10-Methylenetetrahydrofolate + NADP+ <=> 5,10-Methenyltetrahydrofolate + NADPH (R01220, EC 1.5.1.5). Catalysed by methylenetetrahydrofolate dehydrogenase (NADP+) / methenyltetrahydrofolate cyclohydrolase: GYMC61_0247.
